55565.562 (emmamglass/ProbioticsAndWomensHealth): One carbon pool by folate
Organism: Actinomyces graevenitzii
15 reactions and 10 genes.
The model file names no subsystems; reactions are grouped by the subsystem or pathway that their identifiers have in BiGG, VMH, KEGG or MetaCyc, so a group may be only a fragment of its pathway.
Identifiers like aos:AXE84_06200 are KEGG genes, often of other species, which seem to stand in for this genome's matching genes.

1. 5-Formyltetrahydrofolate Cyclo-Ligase, EC 6.3.3.2
   5-Formyltetrahydrofolate + ATP => ADP + Phosphate + 5-10-Methenyltetrahydrofolate  (cytosol)
   Genes: aos:AXE84_06200

2. N2-Formyl-N1-(5-phospho-D-ribosyl)glycinamide formyltransferase, EC 2.1.2.2
   Tetrahydrofolate + N-Formyl-GAR + 2 H+ <=> 5-10-Methenyltetrahydrofolate + GAR + H2O  (cytosol)
   Genes: actp:B6G06_02175

3. Methenyltetrahydrofolate Cyclohydrolase, EC 3.5.4.9
   H+ + 10-Formyltetrahydrofolate <=> H2O + 5-10-Methenyltetrahydrofolate  (cytosol)
   Genes: ane:AN27039_0111

4. Methylenetetrahydrofolate Dehydrogenase (Nadp+), EC 1.5.1.5
   NADPH + 5-10-Methenyltetrahydrofolate <=> NADP + 5-10-Methylenetetrahydrofolate  (cytosol)
   Genes: ane:AN27039_0111

5. 5-Methyltetrahydrofolate:Nad+ Oxidoreductase, EC 1.5.1.20
   NADH + H+ + 5-10-Methylenetetrahydrofolate <=> 5-Methyltetrahydrofolate + NAD  (cytosol)
   Genes: soo:FBF35_04375

6. 5,10-methylenetetrahydrofolate reductase (FADH)-(NADP), EC 1.5.1.20
   NADPH + H+ + 5-10-Methylenetetrahydrofolate <=> NADP + 5-Methyltetrahydrofolate  (cytosol)
   Genes: soo:FBF35_04375

7. RXN-6321, EC 2.1.2.10
   H+ + 5-Formyltetrahydrofolate => H2O + 5-10-Methenyltetrahydrofolate  (cytosol)
   Genes: halr:EFA46_005105

8. 5,6,7,8-Tetrahydrofolate:Nadp+ Oxidoreductase, EC 1.5.1.3
   2 NADPH + Folate + 2 H+ <=> 2 NADP + Tetrahydrofolate  (cytosol)
   Genes: ahw:NCTC11636_02581 or orn:DV701_17960

9. 5,6,7,8-tetrahydrofolate:NADP+ oxidoreductase, EC 1.5.1.3
   NADP + Tetrahydrofolate <=> NADPH + H+ + Dihydrofolate  (cytosol)
   Genes: ahw:NCTC11636_02581 or orn:DV701_17960

10. Dihydrofolate:NAD+ oxidoreductase, EC 1.5.1.3
   Dihydrofolate + NAD <=> NADH + H+ + Folate  (cytosol)
   Genes: ahw:NCTC11636_02581 or orn:DV701_17960

11. 5,6,7,8-Tetrahydrofolate:NAD+ oxidoreductase, EC 1.5.1.3
   2 NAD + Tetrahydrofolate <=> 2 NADH + 2 H+ + Folate  (cytosol)
   Genes: ahw:NCTC11636_02581 or orn:DV701_17960

12. Dihydrofolate:NADP+ oxidoreductase, EC 1.5.1.3
   NADP + Dihydrofolate <=> NADPH + H+ + Folate  (cytosol)
   Genes: ahw:NCTC11636_02581 or orn:DV701_17960

13. 5,6,7,8-Tetrahydrofolate:NAD+ oxidoreductase, EC 1.5.1.3
   NADH + H+ + Dihydrofolate <=> NAD + Tetrahydrofolate  (cytosol)
   Genes: ahw:NCTC11636_02581 or orn:DV701_17960

14. 10-Formyltetrahydrofolate:L-methionyl-tRNA N-formyltransferase, EC 2.1.2.9
   L-Methionyl-tRNA + 10-Formyltetrahydrofolate <=> N-Formylmethionyl-tRNA + H+ + Tetrahydrofolate  (cytosol)
   Genes: tmr:Tmar_0918 or ard:AXF14_10550

15. Formate--Tetrahydrofolate Ligase, EC 6.3.4.3
   ATP + Formate + Tetrahydrofolate <=> ADP + Phosphate + 10-Formyltetrahydrofolate  (cytosol)
   Genes: avc:NCTC10951_00359

Genes: actp:B6G06_02175, ahw:NCTC11636_02581, orn:DV701_17960, tmr:Tmar_0918, ard:AXF14_10550, soo:FBF35_04375, avc:NCTC10951_00359, aos:AXE84_06200, ane:AN27039_0111, halr:EFA46_005105